Cysteine and methionine metabolism - Sinorhizobium meliloti SM11
KEGG pathway smx00270
Organism: Sinorhizobium meliloti SM11 (Prokaryotes > Bacteria > Alphaproteobacteria > Sinorhizobium)
Genes are placed on KEGG's reference pathway by orthology. The organism may not use every step.
Class: Metabolism > Amino acid metabolism

Cysteine and methionine are sulfur-containing amino acids. Cysteine is synthesized from serine through different pathways in different organism groups. In bacteria and plants, cysteine is converted from serine (via acetylserine) by transfer of hydrogen sulfide. In animals, methionine-derived homocysteine is used as sulfur source and its condensation product with serine (cystathionine) is converted to cysteine. Cysteine is metabolized to pyruvate in multiple routes. Methionine is an essential amino acid, which animals cannot synthesize. In bacteria and plants, methionine is synthesized from aspartate. S-Adenosylmethionine (SAM), synthesized from methionine and ATP, is a methyl group donor in many important transfer reactions including DNA methylation for regulation of gene expression. SAM may also be used to regenerate methionine in the methionine salvage pathway.

Methionine biosynthesis, aspartate => homoserine => methionine (module M00017, complete in this genome):
1. L-Aspartate => 4-Phospho-L-aspartate. ATP + L-Aspartate <=> ADP + 4-Phospho-L-aspartate (R00480, EC 2.7.2.4). Catalysed by aspartate kinase: lysC (SM11_chr2773), SM11_pC1241.
2. 4-Phospho-L-aspartate => L-Aspartate 4-semialdehyde. L-Aspartate 4-semialdehyde + Orthophosphate + NADP+ <=> 4-Phospho-L-aspartate + NADPH + H+ (R02291, EC 1.2.1.11). Catalysed by aspartate-semialdehyde dehydrogenase: asd (SM11_chr3439), asd (SM11_pC1242).
3. L-Aspartate 4-semialdehyde <=> L-Homoserine. L-Homoserine + NAD+ <=> L-Aspartate 4-semialdehyde + NADH + H+ (R01773, EC 1.1.1.3). Catalysed by homoserine dehydrogenase: hom (SM11_chr1677). Alternatively: L-Homoserine + NADP+ <=> L-Aspartate 4-semialdehyde + NADPH + H+ (R01775, EC 1.1.1.3). Catalysed by homoserine dehydrogenase: hom.
4. L-Homoserine <=> O-Succinyl-L-homoserine. Succinyl-CoA + L-Homoserine <=> CoA + O-Succinyl-L-homoserine (R01777, EC 2.3.1.46). Catalysed by homoserine O-succinyltransferase/O-acetyltransferase: metA (SM11_chr3305).
5. O-Succinyl-L-homoserine => L-Cystathionine. O-Succinyl-L-homoserine + L-Cysteine <=> L-Cystathionine + Succinate (R03260, EC 2.5.1.48). Catalysed by cystathionine gamma-synthase: metB (SM11_chr3547).
6. From the product of step 3: L-Homoserine => O-Phospho-L-homoserine. Reaction R01771. No gene is listed for this step.
7. O-Phospho-L-homoserine => L-Cystathionine. Reaction R13363. No gene is listed for this step.
8. L-Cystathionine => L-Homocysteine. L-Cystathionine + H2O <=> L-Homocysteine + Ammonia + Pyruvate (R01286, EC 4.4.1.13). Catalysed by cysteine-S-conjugate beta-lyase: metC (SM11_chr2089).
9. L-Homocysteine => L-Methionine. 5-Methyltetrahydrofolate + L-Homocysteine <=> Tetrahydrofolate + L-Methionine (R00946, EC 2.1.1.13). Catalysed by 5-methyltetrahydrofolate--homocysteine methyltransferase: SM11_chr1343, bmt (SM11_chr1358), metH (SM11_chr3156).

Cysteine biosynthesis, serine => cysteine (module M00021, complete in this genome):
1. L-Serine <=> O-Acetyl-L-serine. L-Serine + Acetyl-CoA <=> O-Acetyl-L-serine + CoA (R00586, EC 2.3.1.30). Catalysed by serine O-acetyltransferase: cysE (SM11_chr2085).
2. O-Acetyl-L-serine + Hydrogen sulfide => L-Cysteine. O-Acetyl-L-serine + Hydrogen sulfide <=> L-Cysteine + Acetate (R00897, EC 2.5.1.47). Catalysed by cysteine synthase: cysK2 (SM11_chr1873), cysK1 (SM11_chr3817).

Methionine degradation (module M00035, partly present):
1. L-Methionine => S-Adenosyl-L-methionine. Orthophosphate + Diphosphate + S-Adenosyl-L-methionine <=> ATP + L-Methionine + H2O (R00177, EC 2.5.1.6). Catalysed by S-adenosylmethionine synthetase: metK (SM11_chr0045).
2. S-Adenosyl-L-methionine => S-Adenosyl-L-homocysteine. S-Adenosyl-L-methionine + DNA cytosine <=> S-Adenosyl-L-homocysteine + 5-Methylcytosine in DNA (R04858, EC 2.1.1.37). Catalysed by DNA (cytosine-5)-methyltransferase 1: SM11_chr0923.
3. S-Adenosyl-L-homocysteine => L-Homocysteine. S-Adenosyl-L-homocysteine + H2O <=> Adenosine + L-Homocysteine (R00192, EC 3.13.2.1). Catalysed by adenosylhomocysteinase: ahcY (SM11_chr3503).
4. L-Serine + L-Homocysteine => L-Cystathionine. Reaction R01290. No gene is listed for this step.

Further reactions:
* 5'-Methylthioadenosine => 5-Methylthio-D-ribose. 5'-Methylthioadenosine + H2O <=> Adenine + 5-Methylthio-D-ribose (R01401, EC 3.2.2.9). Catalysed by adenosylhomocysteine nucleosidase: pfs (SM11_chr3791).
* 5-Methylthio-D-ribose => S-Methyl-5-thio-D-ribose 1-phosphate. ATP + 5-Methylthio-D-ribose <=> ADP + S-Methyl-5-thio-D-ribose 1-phosphate (R04143, EC 2.7.1.100). Catalysed by 5-methylthioribose kinase: SM11_pD0086.
* 5'-Methylthioadenosine => S-Methyl-5-thio-D-ribose 1-phosphate. 5'-Methylthioadenosine + Orthophosphate <=> Adenine + S-Methyl-5-thio-D-ribose 1-phosphate (R01402, EC 2.4.2.28). Catalysed by purine-nucleoside/S-methyl-5'-thioadenosine phosphorylase / adenosine deaminase: SM11_chr0836.
* S-Methyl-5-thio-D-ribose 1-phosphate <=> S-Methyl-5-thio-D-ribulose 1-phosphate (R04420, EC 5.3.1.23). Catalysed by methylthioribose-1-phosphate isomerase: SM11_pD0085.
* 4-Methylthio-2-oxobutanoic acid => L-Methionine. 4-Methylthio-2-oxobutanoic acid + L-Glutamate <=> L-Methionine + 2-Oxoglutarate (R07396, EC 2.6.1.57). Catalysed by aromatic-amino-acid transaminase: tatA (SM11_chr3783).
* S-Adenosyl-L-homocysteine => S-Ribosyl-L-homocysteine. S-Adenosyl-L-homocysteine + H2O <=> S-Ribosyl-L-homocysteine + Adenine (R00194, EC 3.2.2.9). Catalysed by adenosylhomocysteine nucleosidase: pfs.
* L-Methionine => Methanethiol. L-Methionine + H2O <=> Methanethiol + Ammonia + 2-Oxobutanoate (R00654, EC 4.4.1.11). Catalysed by methionine-gamma-lyase: mdeA (SM11_chr0980).
* Methanethiol => L-Methionine. O-Acetyl-L-homoserine + Methanethiol <=> L-Methionine + Acetate (R00651, EC 2.5.1.49). Catalysed by O-acetylhomoserine (thiol)-lyase: SM11_chr2347.
* S-Adenosyl-L-methionine => N-Acyl-L-homoserine lactone + 5'-Methylthioadenosine. Acyl-[acyl-carrier protein] + S-Adenosyl-L-methionine <=> Acyl-carrier protein + 5'-Methylthioadenosine + N-Acyl-L-homoserine lactone (R08940, EC 2.3.1.184). Catalysed by acyl homoserine lactone synthase: traI (SM11_pC1008); acyl homoserine lactone synthase: sinI (SM11_chr1560).
* L-Homoserine => O-Acetyl-L-homoserine. Acetyl-CoA + L-Homoserine <=> CoA + O-Acetyl-L-homoserine (R01776, EC 2.3.1.31). Catalysed by homoserine O-succinyltransferase/O-acetyltransferase: metA.
* O-Acetyl-L-homoserine => L-Homocysteine. O-Acetyl-L-homoserine + Hydrogen sulfide <=> L-Homocysteine + Acetate (R01287, EC 2.5.1.49). Catalysed by O-acetylhomoserine (thiol)-lyase: SM11_chr2347.
* O-Acetyl-L-homoserine => L-Homocysteine. O-Acetyl-L-homoserine + Thiosulfate + Thioredoxin + H+ <=> L-Homocysteine + Sulfite + Thioredoxin disulfide + Acetate (R02026). Catalysed by cystathionine gamma-synthase: metB; O-acetylhomoserine (thiol)-lyase: SM11_chr2347.
* O-Acetyl-L-homoserine => L-Cystathionine. O-Acetyl-L-homoserine + L-Cysteine <=> L-Cystathionine + Acetate (R03217, EC 2.5.1.48). Catalysed by cystathionine gamma-synthase: metB.
* O-Succinyl-L-homoserine => 2-Oxobutanoate. O-Succinyl-L-homoserine + H2O <=> 2-Oxobutanoate + Succinate + Ammonia (R00999, EC 2.5.1.48). Catalysed by cystathionine gamma-synthase: metB.
* 2-Oxobutanoate <=> (S)-2-Aminobutanoate. (S)-2-Aminobutanoate + 2-Oxoglutarate <=> 2-Oxobutanoate + L-Glutamate (R10991, EC 2.6.1.42). Catalysed by branched-chain amino acid aminotransferase: ilvE2 (SM11_chr0630), ilvE1 (SM11_chr3695).
* (S)-2-Aminobutanoate => gamma-L-Glutamyl-L-2-aminobutyrate. ATP + L-Glutamate + (S)-2-Aminobutanoate <=> ADP + Orthophosphate + gamma-L-Glutamyl-L-2-aminobutyrate (R10993, EC 6.3.2.2). Catalysed by glutamate---cysteine ligase: gshA (SM11_chr0424).
* gamma-L-Glutamyl-L-2-aminobutyrate => Ophthalmate. ATP + gamma-L-Glutamyl-L-2-aminobutyrate + Glycine <=> ADP + Orthophosphate + Ophthalmate (R10994, EC 6.3.2.3). Catalysed by glutathione synthase: gshB1 (SM11_chr3815), gshB2 (SM11_pD0574).
* O-Succinyl-L-homoserine => L-Homocysteine. O-Succinyl-L-homoserine + Hydrogen sulfide <=> L-Homocysteine + Succinate (R01288, EC 2.5.1.48, 2.5.1.-). Catalysed by cystathionine gamma-synthase: metB; O-succinylhomoserine sulfhydrylase: metZ (SM11_chr0148).
* L-Cysteine <=> Pyruvate. L-Cysteine + H2O <=> Hydrogen sulfide + Pyruvate + Ammonia (R00782, EC 4.4.1.13). Catalysed by cysteine-S-conjugate beta-lyase: metC.
* 3-Sulfino-L-alanine => 3-Sulfinylpyruvate. 3-Sulfino-L-alanine + 2-Oxoglutarate <=> 3-Sulfinylpyruvate + L-Glutamate (R02619, EC 2.6.1.1). Catalysed by aspartate aminotransferase: aatA (SM11_chr0855), aatB (SM11_chr3414).
* Mercaptopyruvate => Pyruvate. Mercaptopyruvate + Thioredoxin <=> Hydrogen sulfide + Pyruvate + Thioredoxin disulfide (R03105, EC 2.8.1.2). Catalysed by thiosulfate/3-mercaptopyruvate sulfurtransferase: sseA (SM11_chr1871), thtR (SM11_pD0611).
* L-Cysteine <=> Mercaptopyruvate. L-Cysteine + 2-Oxoglutarate <=> Mercaptopyruvate + Glutamate (R00896, EC 2.6.1.1). Catalysed by aspartate aminotransferase: aatA, aatB.
* L-Cysteate <=> 3-Sulfopyruvate. L-Cysteate + 2-Oxoglutarate <=> 3-Sulfopyruvate + L-Glutamate (R02433, EC 2.6.1.1). Catalysed by aspartate aminotransferase: aatA, aatB.
* L-Cystine => Thiocysteine. L-Cystine + H2O <=> Pyruvate + Ammonia + Thiocysteine (R02408, EC 4.4.1.13). Catalysed by cysteine-S-conjugate beta-lyase: metC.
* L-Serine => Dehydroalanine. L-Serine <=> Dehydroalanine + H2O (R00590, EC 4.3.1.17). Catalysed by L-serine dehydratase: sda (SM11_chr2161).
* O-Phospho-L-serine <=> 3-Phosphonooxypyruvate. O-Phospho-L-serine + 2-Oxoglutarate <=> 3-Phosphonooxypyruvate + L-Glutamate (R04173, EC 2.6.1.52). Catalysed by phosphoserine aminotransferase: serC (SM11_chr2894).
* 3-Phosphonooxypyruvate <=> 3-Phospho-D-glycerate. 3-Phospho-D-glycerate + NAD+ <=> 3-Phosphonooxypyruvate + NADH + H+ (R01513, EC 1.1.1.95). Catalysed by D-3-phosphoglycerate dehydrogenase / 2-oxoglutarate reductase: SM11_chr1025, SM11_chr2711, serA (SM11_chr2893), SM11_pC0920.
* O-Phospho-L-serine => L-Cysteine. O-Phospho-L-serine + Hydrogen sulfide <=> L-Cysteine + Orthophosphate (R07274, EC 2.5.1.47). Catalysed by cysteine synthase: cysK2, cysK1.
* 1-Aminocyclopropane-1-carboxylate => 2-Oxobutanoate. 1-Aminocyclopropane-1-carboxylate + H2O <=> 2-Oxobutanoate + Ammonia (R00997, EC 3.5.99.7). Catalysed by 1-aminocyclopropane-1-carboxylate deaminase: acdS (SM11_pC0176).
* (2R)-3-Sulfolactate <=> 3-Sulfopyruvate. (2R)-3-Sulfolactate + NAD+ <=> 3-Sulfopyruvate + NADH + H+ (R07136, EC 1.1.1.37). Catalysed by malate dehydrogenase: mdh (SM11_chr3235).
* (2R)-3-Sulfolactate <=> 3-Sulfopyruvate. (2R)-3-Sulfolactate + NADP+ <=> 3-Sulfopyruvate + NADPH + H+ (R07137, EC 1.1.1.338). Catalysed by (2R)-3-sulfolactate dehydrogenase (NADP+): SM11_pC0853.

Compounds on the reference map, across all species:
S-Adenosyl-L-methionine; S-Adenosyl-L-homocysteine; Pyruvate; L-Alanine; L-Aspartate; Glutathione; Sulfate; L-Serine; L-Methionine; Sulfite; L-Cysteine; 2-Oxobutanoate; L-Homocysteine; 5'-Methylthioadenosine; 3-Phospho-D-glycerate; L-Homoserine; Hydrogen sulfide; Methanethiol; L-Aspartate 4-semialdehyde; L-Cystine; L-Cysteate; 3-Sulfino-L-alanine; D-Cysteine; Mercaptopyruvate; O-Acetyl-L-serine; O-Phospho-L-serine; O-Acetyl-L-homoserine; O-Succinyl-L-homoserine; S-Adenosylmethioninamine; 4-Methylthio-2-oxobutanoic acid; 1-Aminocyclopropane-1-carboxylate; L-Homocystine; Thiocysteine; Dehydroalanine; L-Cystathionine; (S)-2-Aminobutanoate; L-Methionine S-oxide; 4-Phospho-L-aspartate; 5-Methylthio-D-ribose; N-Formylmethionine; 3-Phosphonooxypyruvate; S-Inosyl-L-homocysteine; S-Ribosyl-L-homocysteine; S-Methyl-5-thio-D-ribose 1-phosphate; S-Methyl-5-thio-D-ribulose 1-phosphate; Nicotianamine; Aminoacyl-L-methionine; S-Glutathionyl-L-cysteine; 3-Sulfinylpyruvate; 3-Sulfopyruvate; 3-Mercaptolactate; S-Sulfo-L-cysteine; Ethylene; 3-(Methylthio)propanoate; Sulfur dioxide; 1-Deoxy-D-xylulose 5-phosphate; HSO3-; (S)-3-Sulfolactate; (2R)-3-Sulfolactate; 1,2-Dihydroxy-5-(methylthio)pent-1-en-3-one; 2,3-Diketo-5-methylthiopentyl-1-phosphate; 2-Hydroxy-3-keto-5-methylthiopentenyl-1-phosphate; N-Acyl-L-homoserine lactone; 5'-S-Methyl-5'-thioinosine; gamma-L-Glutamyl-L-2-aminobutyrate; Ophthalmate; S-Methyl-1-thio-D-xylulose 5-phosphate

Modules complete in this genome:
* Cysteine biosynthesis, serine => cysteine (M00021)
* Methionine biosynthesis, aspartate => homoserine => methionine (M00017)

Related pathways:
* Glycolysis / Gluconeogenesis; Alanine, aspartate and glutamate metabolism; Glycine, serine and threonine metabolism; Valine, leucine and isoleucine biosynthesis; Taurine and hypotaurine metabolism; Glutathione metabolism; Pyruvate metabolism; Propanoate metabolism; Pantothenate and CoA biosynthesis; Terpenoid backbone biosynthesis; Sulfur metabolism
